462367.0 (lanl/friendlyNets): Folate biosynthesis
Organism: Flavisolibacter ginsengisoli
14 reactions and 12 genes.
The model file names no subsystems; reactions are grouped by the subsystem or pathway that their identifiers have in BiGG, VMH, KEGG or MetaCyc, so a group may be only a fragment of its pathway.

- L-Glutamine + Chorismate <=> L-Glutamate + ADC in the cytosol. chorismate:L-glutamine aminotransferase (EC 2.6.1.85), encoded by SHE76090.1 or SHF41150.1.
- ATP + L-Glutamate + Dihydropteroate => ADP + Phosphate + H+ + Dihydrofolate in the cytosol. 7,8-dihydropteroate:L-glutamate ligase (ADP-forming) (EC 6.3.2.12, 6.3.2.17), encoded by SHF26891.1 and SHF26891.1.
- ATP + L-Glutamate + Tetrahydrofolate => THF-L-glutamate + ADP + Phosphate + H+ in the cytosol. Tetrahydrofolate:L-glutamate gamma-ligase (ADP-forming) (EC 6.3.2.17), encoded by SHF26891.1.
- ADC => Pyruvate + H+ + ABEE in the cytosol. 4-amino-4-deoxychorismate pyruvate-lyase (EC 4.1.3.38), encoded by SHF89230.1.
- ABEE + 2-Amino-4-hydroxy-6-hydroxymethyl-7-8-dihydropteridinediphosphate => PPi + H+ + Dihydropteroate in the cytosol. 2-amino-4-hydroxy-6-hydroxymethyl-7,8-dihydropteridine-diphosphate:4-aminobenzoate 2-amino-4-hydroxydihydropteridine-6-methenyltransferase (EC 2.5.1.15), encoded by SHF96559.1 or SHF96584.1 or SHE84889.1.
- ABEE + 6-hydroxymethyl dihydropterin <=> H2O + Dihydropteroate in the cytosol. 2-amino-4-hydroxy-6-hydroxymethyl-7,8-dihydropteridine:4-aminobenzoate 2-amino-4-hydroxydihydropteridine-6-methenyltransferase (EC 2.5.1.15), encoded by SHF96559.1 or SHF96584.1 or SHE84889.1.
- H2O + GTP => Formamidopyrimidine nucleoside triphosphate in the cytosol. GTP 8,9-hydrolase (EC 3.5.4.16), encoded by SHF89308.1.
- Formamidopyrimidine nucleoside triphosphate + H2O <=> 2,5-Diaminopyrimidine nucleoside triphosphate + Formate + H+ in the cytosol. formamidopyrimidine nucleoside triphosphate amidohydrolase (EC 3.5.4.16), encoded by SHF89308.1.
- 2,5-Diaminopyrimidine nucleoside triphosphate <=> 2,5-Diamino-6-(5'-triphosphoryl-3',4'-trihydroxy-2'-oxopentyl)- amino-4-oxopyrimidine in the cytosol. 2,5-Diaminopyrimidine nucleoside triphosphate mutase (EC 3.5.4.16), encoded by SHE77278.1 or SHF89308.1.
- 2,5-Diamino-6-(5'-triphosphoryl-3',4'-trihydroxy-2'-oxopentyl)- amino-4-oxopyrimidine => 7,8-Dihydroneopterin 3'-triphosphate + H2O in the cytosol. 2-Amino-4-hydroxy-6-(erythro-1,2,3-trihydroxypropyl) dihydropteridine triphosphate hydrolase (EC 3.5.4.16), encoded by SHF83640.1 or SHF89308.1.
- 7,8-Dihydroneopterin 3'-triphosphate <=> 6-Pyruvoyltetrahydropterin + Triphosphate in the cytosol. 2-amino-4-hydroxy-6-(erythro-1,2,3-trihydroxypropyl) dihydropteridine triphosphate lyase (EC 4.2.3.12), encoded by SHF89288.1.
- 3 H2O + 7,8-Dihydroneopterin 3'-triphosphate => Dihydroneopterin + 3 Phosphate + 3 H+ in the cytosol. 2-Amino-4-hydroxy-6-(erythro-1,2,3-trihydroxypropyl) dihydropteridine triphosphate phosphohydrolase (alkaline optimum) (EC 3.1.3.1), encoded by SHE56810.1.
- Dihydroneopterin => Glycolaldehyde + 6-hydroxymethyl dihydropterin in the cytosol. 2-amino-4-hydroxy-6-(D-erythro-1,2,3-trihydroxypropyl)-7,8-dihydropteridine glycolaldehyde-lyase (EC 4.1.2.25), no gene assigned.
- 6-hydroxymethyl dihydropterin + ATP => AMP + H+ + 2-Amino-4-hydroxy-6-hydroxymethyl-7-8-dihydropteridinediphosphate in the cytosol. ATP:2-amino-4-hydroxy-6-hydroxymethyl-7,8-dihydropteridine 6'-pyrophosphotransferase (EC 2.7.6.3), encoded by SHF96559.1 or SHF96584.1.